Urea cycle in Gea obscuriglobus UQM 2246
Subsystem of AGORA2 Gea obscuriglobus UQM 2246, a genome-scale metabolic model of Gea obscuriglobus UQM 2246, version 2.01. It holds 5 reactions and 3 genes.
Reactions are grouped by the subsystem they have in other AGORA2 strains.

reaction | equation | compartment | EC | gene rule | PMID
ACGS: N-acetylglutamate synthase | Acetyl-CoA + L-glutamate -> N-acetyl-L-glutamate(2-) + Coenzyme A + proton | cytoplasm | 2.3.1.1 | GEMOB_RS31485 | -
ACODAr: Acetylornithine deacetylase, reversible | N(2)-acetyl-L-ornithine + Water <-> Acetate + Ornithine | cytoplasm | 3.5.1.14, 3.5.1.16 | GEMOB_RS10040 | -
OCBT: ornithine carbamoyltransferase | Carbamoyl phosphate + Ornithine <-> L-citrulline + proton + hydrogenphosphate | cytoplasm | 2.1.3.3 | GEMOB_RS25600 | -
AGPR: N-acetyl-g-glutamyl-phosphate reductase | 2-acetamido-5-oxopentanoate + Nicotinamide adenine dinucleotide phosphate + hydrogenphosphate <-> N-acetyl-L-gamma-glutamyl phosphate(3-) + proton + Nicotinamide adenine dinucleotide phosphate - reduced | cytoplasm | 1.2.1.38 | - | -
G5SADs: L-Glutamate 5-Semialdehyde Dehydratase (Spontaneous) | L-Glutamate 5-semialdehyde -> 1-Pyrroline-5-carboxylate + Water + proton | cytoplasm | - | - | -